Beta-alanine metabolism in Staphylococcus aureus subsp aureus ED98
Subsystem of AGORA2 Staphylococcus aureus subsp aureus ED98, a genome-scale metabolic model of Staphylococcus aureus subsp aureus ED98, version 2.01. It holds 4 reactions and 3 genes.

1. Aminobutyraldehyde Dehydrogenase, EC 1.2.1.-, 1.2.1.19, 1.2.1.3
   4-Aminobutanal + H2O + NAD+ => 4-Aminobutanoate + 2 H+ + NADH  (cytosol)
   Genes: SAAV_RS10245 or SAAV_RS11220

2. 4-Aminobutyraldehyde:nad[c]+ oxidoreductase, EC 1.2.1.3
   4-Aminobutanal + H2O + NADP+ <=> 4-Aminobutanoate + 2 H+ + NADPH  (cytosol)
   Genes: SAAV_RS11220 or SAAV_RS10245

3. Aspartate 1-Decarboxylase, EC 4.1.1.11, 4.1.1.15
   L-aspartate + H+ => beta-alanine + CO2  (cytosol)
   Genes: 681288.4.2629.peg

4. Beta-Aminopropion Aldehyde:NAD+ Oxidoreductase
   beta-Aminopropion aldehyde + H2O + NAD+ => beta-alanine + 2 H+ + NADH  (cytosol)
   Genes: SAAV_RS10245 or SAAV_RS11220

Genes: SAAV_RS10245, SAAV_RS11220, 681288.4.2629.peg